# Cardiolipin Biosynthesis CL(i-13:0/a-25:0/i-15:0/i-12:0) (SMP0056729, PW057647)

Organism: Homo sapiens
Category: Disease

## Reactions and transport
1. NADH + Dihydroxyacetone phosphate + Hydrogen Ion => NAD + Glycerol 3-phosphate; catalyst: Glycerol-3-phosphate dehydrogenase [NAD(+)], cytoplasmic (GPD1)
2. Isotridecanoyl-CoA + Glycerol 3-phosphate => Coenzyme A + LPA(i-13:0/0:0); catalyst: Glycerol-3-phosphate acyltransferase 1, mitochondrial (GPAM)
3. LPA(i-13:0/0:0) + Anteisopentacosanoyl-CoA => Coenzyme A + PA(i-13:0/a-25:0); catalyst: 1-acyl-sn-glycerol-3-phosphate acyltransferase epsilon (AGPAT5)
4. Cytidine triphosphate + PA(i-13:0/a-25:0) => CDP-DG(i-13:0/a-25:0) + Pyrophosphate; catalyst: Phosphatidate cytidylyltransferase 2 (CDS2); EC 2.7.7.41
5. CDP-DG(i-13:0/a-25:0) + Glycerol 3-phosphate => Cytidine monophosphate + PGP(i-13:0/a-25:0); catalyst: CDP-diacylglycerol--glycerol-3-phosphate 3-phosphatidyltransferase, mitochondrial (PGS1); EC 2.7.8.5
6. Water + PGP(i-13:0/a-25:0) => PG(i-13:0/a-25:0) + Phosphate; catalyst: Phosphatidylglycerophosphatase and protein-tyrosine phosphatase 1 (PTPMT1)
7. CDP-DG(i-15:0/i-12:0) + PG(i-13:0/a-25:0) => Cytidine monophosphate + CL(i-13:0/a-25:0/i-15:0/i-12:0); catalyst: Cardiolipin synthase (CRLS1)

## Linked pathways
Glycolysis via Dihydroxyacetone phosphate

## Proteins
Phosphatidate cytidylyltransferase 2 (CDS2, O95674); Cardiolipin synthase (CRLS1, Q9UJA2); CDP-diacylglycerol--glycerol-3-phosphate 3-phosphatidyltransferase, mitochondrial (PGS1, Q32NB8); Glycerol-3-phosphate acyltransferase 1, mitochondrial (GPAM, Q9HCL2); Glycerol-3-phosphate dehydrogenase [NAD(+)], cytoplasmic (GPD1, P21695); Phosphatidylglycerophosphatase and protein-tyrosine phosphatase 1 (PTPMT1, Q8WUK0); 1-acyl-sn-glycerol-3-phosphate acyltransferase epsilon (AGPAT5, Q9NUQ2)

## Metabolites
Anteisopentacosanoyl-CoA; CDP-DG(i-13:0/a-25:0); CDP-DG(i-15:0/i-12:0); CL(i-13:0/a-25:0/i-15:0/i-12:0); Coenzyme A; Cytidine monophosphate; Cytidine triphosphate; Dihydroxyacetone phosphate; Glycerol 3-phosphate; Hydrogen Ion; Isotridecanoyl-CoA; LPA(i-13:0/0:0); NAD; NADH; PA(i-13:0/a-25:0); PG(i-13:0/a-25:0); PGP(i-13:0/a-25:0); Phosphate; Pyrophosphate; Water

## Description
Cardiolipin (CL) is an important component of the inner mitochondrial membrane where it constitutes about 20% of the total lipid composition. It is essential for the optimal function of numerous enzymes that are involved in mitochondrial energy metabolism. (Wikipedia) Cardiolipin biosynthesis occurs mainly in the mitochondria, but there also exists an alternative synthesis route for CDP-diacylglycerol that takes place in the endoplasmic reticulum. This second route may supplement this pathway. All membrane-localized enzymes are coloured dark green in the image. First, dihydroxyacetone phosphate (or glycerone phosphate) from glycolysis is used by the cytosolic enzyme glycerol-3-phosphate dehydrogenase [NAD(+)] to synthesize sn-glycerol 3-phosphate. Second, the mitochondrial outer membrane enzyme glycerol-3-phosphate acyltransferase esterifies an acyl-group to the sn-1 position of sn-glycerol 3-phosphate to form 1-acyl-sn-glycerol 3-phosphate (lysophosphatidic acid or LPA). Third, the enzyme 1-acyl-sn-glycerol-3-phosphate acyltransferase converts LPA into phosphatidic acid (PA or 1,2-diacyl-sn-glycerol 3-phosphate) by esterifying an acyl-group to the sn-2 position of the glycerol backbone. PA is then transferred to the inner mitochondrial membrane to continue cardiolipin synthesis. Fourth, magnesium-dependent phosphatidate cytidylyltransferase catalyzes the conversion of PA into CDP-diacylglycerol. Fifth, CDP-diacylglycerol--glycerol-3-phosphate 3-phosphatidyltransferase synthesizes phosphatidylglycerophosphate (PGP). Sixth, phosphatidylglycerophosphatase and protein-tyrosine phosphatase dephosphorylates PGP to form phosphatidylglycerol (PG). Last, cardiolipin synthase catalyzes the synthesis of cardiolipin by transferring a phosphatidyl group from a second CDP-diacylglycerol to PG. It requires a divalent metal cation cofactor. Newly synthesized cardiolipins undergo remodeling, a process carried out by the enzyme tafazzin. A mutated tafazzin gene disrupts this post-synthetic remodeling and causes Barth syndrome (BTHS), an X-linked human disease (PMID: 16973164). BTHS patients seem to lack acyl specificity and consequently, many potential cardiolipin species can exist (PMID: 16226238).

## References
PMID 16678169, PMID 21173190, PMID 22409430, PMID 18238778, PMID 16460752, PMID 24549054, PMID 7772607, PMID 14702039, PMID 17974005